A KEGG organism pathway
Organism: Tsukamurella sp. PLM1 (Prokaryotes > Bacteria > Actinomycetota > Tsukamurella) (part 5 of 7)
Projected from a reference pathway through KEGG orthologs, so not all of it need apply to this organism.

[Further reactions]
  D-Xylulose <=> D-Xylulose 5-phosphate. ATP + D-Xylulose <=> ADP + D-Xylulose 5-phosphate (R01639, EC 2.7.1.17). Catalysed by xylulokinase: xylB (MTP03_27090).
  4-Methylbenzyl alcohol <=> p-Tolualdehyde. 4-Methylbenzyl alcohol + NAD+ <=> p-Tolualdehyde + NADH + H+ (R05282, EC 1.1.1.90). Catalysed by aryl-alcohol dehydrogenase: MTP03_26670.
  2-Methylbenzyl alcohol <=> 2-Methylbenzaldehyde. 2-Methylbenzyl alcohol + NAD+ <=> 2-Methylbenzaldehyde + NADH + H+ (R05348, EC 1.1.1.90). Catalysed by aryl-alcohol dehydrogenase: MTP03_26670.
  3-Methylbenzyl alcohol <=> 3-Methylbenzaldehyde. 3-Methylbenzyl alcohol + NAD+ <=> 3-Methylbenzaldehyde + NADH + H+ (R05347, EC 1.1.1.90). Catalysed by aryl-alcohol dehydrogenase: MTP03_26670.
  Pyruvate <=> L-Alanine. L-Alanine + 2-Oxoglutarate <=> Pyruvate + L-Glutamate (R00258, EC 2.6.1.2). Catalysed by alanine-synthesizing transaminase: MTP03_03480, MTP03_17300.
  (6Z,9Z,12Z,15Z,18Z,21Z)-Tetracosahexaenoyl-CoA => (2E,6Z,9Z,12Z,15Z,18Z,21Z)-Tetracosaheptaenoyl-CoA. (6Z,9Z,12Z,15Z,18Z,21Z)-Tetracosahexaenoyl-CoA + Oxygen <=> (2E,6Z,9Z,12Z,15Z,18Z,21Z)-Tetracosaheptaenoyl-CoA + Hydrogen peroxide (R07934, EC 1.3.3.6). Catalysed by acyl-CoA oxidase: MTP03_05730.
  (6Z,9Z,12Z,15Z,18Z)-Tetracosapentaenoyl-CoA => (2E,6Z,9Z,12Z,15Z,18Z)-Tetracosahexaenoyl-CoA. (6Z,9Z,12Z,15Z,18Z)-Tetracosapentaenoyl-CoA + Oxygen <=> (2E,6Z,9Z,12Z,15Z,18Z)-Tetracosahexaenoyl-CoA + Hydrogen peroxide (R07950, EC 1.3.3.6). Catalysed by acyl-CoA oxidase: MTP03_05730.
  Anthraniloyl-CoA <=> 2-Methylquinolin-4-ol. Anthraniloyl-CoA + 2 Malonyl-CoA <=> 2-Methylquinolin-4-ol + 3 CO2 + 3 CoA (R12049, EC 2.3.1.-). Catalysed by acyl carrier protein: MTP03_09670, acpM (MTP03_31270).
  Indoleglycerol phosphate <=> Indole. Indoleglycerol phosphate <=> Indole + D-Glyceraldehyde 3-phosphate (R02340, EC 4.2.1.20). Catalysed by tryptophan synthase alpha chain: trpA; tryptophan synthase beta chain: trpB; tryptophan synthase beta chain: MTP03_23860.
  Acetate <=> Acetyl-CoA. ATP + Acetate + CoA <=> AMP + Diphosphate + Acetyl-CoA (R00235, EC 6.2.1.1). Catalysed by acetyl-CoA synthetase: acs_1 (MTP03_06880), acs_2 (MTP03_11650), acsA (MTP03_43950).
  5,10-Methylenetetrahydrofolate <=> 5-Methyltetrahydrofolate. 5-Methyltetrahydrofolate + NAD+ <=> 5,10-Methylenetetrahydrofolate + NADH + H+ (R07168, EC 1.5.1.54). Catalysed by methylenetetrahydrofolate reductase (NADH): MTP03_30040.
  2-Oxo-3-hydroxy-4-phosphobutanoate <=> O-Phospho-4-hydroxy-L-threonine. O-Phospho-4-hydroxy-L-threonine + 2-Oxoglutarate <=> 2-Oxo-3-hydroxy-4-phosphobutanoate + L-Glutamate (R05085, EC 2.6.1.52). Catalysed by phosphoserine aminotransferase: serC.
  Pyridoxine phosphate <=> Pyridoxal phosphate. Pyridoxine phosphate + Oxygen <=> Hydrogen peroxide + Pyridoxal phosphate (R00278, EC 1.4.3.5). Catalysed by pyridoxamine 5'-phosphate oxidase: MTP03_07950.
  2-Dehydro-3-deoxy-D-gluconate <=> 2-Dehydro-3-deoxy-6-phospho-D-gluconate. ATP + 2-Dehydro-3-deoxy-D-gluconate <=> ADP + 2-Dehydro-3-deoxy-6-phospho-D-gluconate (R01541, EC 2.7.1.45). Catalysed by 2-dehydro-3-deoxygluconokinase: MTP03_35070.
  Thiamin monophosphate <=> Thiamine. Thiamin monophosphate + H2O <=> Thiamine + Orthophosphate (R02135, EC 3.1.3.100). Catalysed by ribosome biogenesis GTPase / thiamine phosphate phosphatase: MTP03_36050.
  2-trans,6-trans-Farnesal <=> Farnesoic acid. 2-trans,6-trans-Farnesal + NAD+ + H2O <=> Farnesoic acid + NADH + H+ (R08146, EC 1.2.1.3). Catalysed by aldehyde dehydrogenase (NAD+): MTP03_07050, MTP03_07180, MTP03_14530, MTP03_14610, MTP03_41680.
  Maleic acid <=> Fumarate (R01087, EC 5.2.1.1). Catalysed by maleate isomerase: maiA_1 (MTP03_44440), maiA_2 (MTP03_44750).
  L-Threonine <=> 2-Oxobutanoate. L-Threonine <=> 2-Oxobutanoate + Ammonia (R00996, EC 4.3.1.19). Catalysed by threonine dehydratase: ilvA (MTP03_22120).
  Ammonia <=> L-Glutamine. ATP + L-Glutamate + Ammonia <=> ADP + Orthophosphate + L-Glutamine (R00253, EC 6.3.1.2). Catalysed by glutamine synthetase: MTP03_30840, glnA (MTP03_30990), glnA4 (MTP03_33580).
  Propanoyl-CoA <=> Propenoyl-CoA. Propanoyl-CoA + Oxygen <=> Propenoyl-CoA + Hydrogen peroxide (R12356, EC 1.3.3.6). Catalysed by acyl-CoA oxidase: MTP03_05730.
  3-Oxopropanoate <=> Acetyl-CoA. 3-Oxopropanoate + CoA + NAD+ <=> Acetyl-CoA + CO2 + NADH + H+ (R00705, EC 1.2.1.18, 1.2.1.27). Catalysed by malonate-semialdehyde dehydrogenase (acetylating) / methylmalonate-semialdehyde dehydrogenase: mmsA (MTP03_11660), MTP03_32980, MTP03_36110.
  3-Oxopropanoate <=> Acetyl-CoA. 3-Oxopropanoate + CoA + NADP+ <=> Acetyl-CoA + CO2 + NADPH + H+ (R00706, EC 1.2.1.18). Catalysed by malonate-semialdehyde dehydrogenase (acetylating) / methylmalonate-semialdehyde dehydrogenase: mmsA, MTP03_32980, MTP03_36110.
  Cyclohexane-1-carboxylate <=> Cyclohexane-1-carbonyl-CoA. Cyclohexane-1-carboxylate + CoA + ATP <=> Cyclohexane-1-carbonyl-CoA + AMP + Diphosphate (R05620, EC 6.2.1.-). Catalysed by cyclohexanecarboxylate-CoA ligase: MTP03_14920.
  Acetyl-CoA + Malonyl-[acyl-carrier protein] <=> Acetoacetyl-[acp]. Acetyl-CoA + Malonyl-[acyl-carrier protein] <=> Acetoacetyl-[acp] + CoA + CO2 (R10707, EC 2.3.1.180). Catalysed by 3-oxoacyl-[acyl-carrier-protein] synthase III: MTP03_23810.
  Acetoacetate <=> (R)-3-Hydroxybutanoate. (R)-3-Hydroxybutanoate + NAD+ <=> Acetoacetate + NADH + H+ (R01361, EC 1.1.1.30). Catalysed by 3-hydroxybutyrate dehydrogenase: MTP03_06640.
  (8S)-3',8-Cyclo-7,8-dihydroguanosine 5'-triphosphate <=> Precursor Z. (8S)-3',8-Cyclo-7,8-dihydroguanosine 5'-triphosphate + H2O <=> Precursor Z + Diphosphate (R11372, EC 4.6.1.17). Catalysed by cyclic pyranopterin monophosphate synthase: moaC2 (MTP03_07670).
  Precursor Z <=> Molybdopterin. Precursor Z + 2 Thiocarboxy-[sulfur-carrier protein] <=> Molybdopterin + 2 Sulfur-carrier protein (R09395, EC 2.8.1.12). Catalysed by molybdopterin synthase catalytic subunit: moaE (MTP03_07690).
  Adenylated molybdopterin <=> Molybdoenzyme molybdenum cofactor. Adenylated molybdopterin + Molybdate <=> Molybdoenzyme molybdenum cofactor + AMP + H2O (R09735, EC 2.10.1.1). Catalysed by molybdopterin molybdotransferase: MTP03_09160.
  L-Serine <=> Pyruvate. L-Serine <=> Pyruvate + Ammonia (R00220, EC 4.3.1.17, 4.3.1.19). Catalysed by L-serine dehydratase: sdaA (MTP03_02230); threonine dehydratase: ilvA.
  3-Aminopropanal <=> beta-Alanine. 3-Aminopropanal + NAD+ + H2O <=> beta-Alanine + NADH + H+ (R00904, EC 1.2.1.3, 1.2.1.5). Catalysed by aldehyde dehydrogenase (NAD+): MTP03_07050, MTP03_07180, MTP03_14530, MTP03_14610, MTP03_41680; aldehyde dehydrogenase (NAD(P)+): MTP03_40950.
  8-Amino-7-(carboxyamino)nonanoate <=> Dethiobiotin. 8-Amino-7-(carboxyamino)nonanoate + ATP <=> Dethiobiotin + ADP + Orthophosphate (R12934, EC 6.3.3.3). Catalysed by dethiobiotin synthetase: MTP03_22290.
  L-Glutamate + L-Cysteine <=> gamma-L-Glutamyl-L-cysteine. ATP + L-Glutamate + L-Cysteine <=> ADP + Orthophosphate + gamma-L-Glutamyl-L-cysteine (R00894, EC 6.3.2.2). Catalysed by glutamate---cysteine ligase / carboxylate-amine ligase: MTP03_41990.
  1D-myo-Inositol 3-phosphate <=> myo-Inositol. 1D-myo-Inositol 3-phosphate + H2O <=> myo-Inositol + Orthophosphate (R01187, EC 3.1.3.25). Catalysed by myo-inositol-1(or 4)-monophosphatase: impA (MTP03_22740).
  Glycerone <=> Glycerone phosphate. ATP + Glycerone <=> ADP + Glycerone phosphate (R01011, EC 2.7.1.29). Catalysed by triose/dihydroxyacetone kinase / FAD-AMP lyase (cyclizing): MTP03_07220.
  2-Oxo-2,3-dihydrofuran-5-acetate <=> 3-Oxoadipate. 2-Oxo-2,3-dihydrofuran-5-acetate + H2O <=> 3-Oxoadipate (R02991, EC 3.1.1.24). Catalysed by 3-oxoadipate enol-lactonase: MTP03_02150.
  1-Acyl-sn-glycerol 3-phosphate <=> Phosphatidate. Phosphatidate + CoA <=> 1-Acyl-sn-glycerol 3-phosphate + Acyl-CoA (R02241, EC 2.3.1.51). Catalysed by 1-acyl-sn-glycerol-3-phosphate acyltransferase: MTP03_22510, MTP03_30200, MTP03_36260.
  1,2-Diacyl-sn-glycerol <=> Triacylglycerol. Triacylglycerol + CoA <=> 1,2-Diacyl-sn-glycerol + Acyl-CoA (R02251, EC 2.3.1.20). Catalysed by wax synthase / diacylglycerol O-acyltransferase: MTP03_05780, MTP03_21280, MTP03_36240; diacylglycerol O-acyltransferase / trehalose O-mycolyltransferase / mycolyltransferase Ag85: MTP03_01820, MTP03_01830.
  2,5-Dioxopentanoate <=> 2-Oxoglutarate. 2,5-Dioxopentanoate + NADP+ + H2O <=> 2-Oxoglutarate + NADPH + H+ (R00264, EC 1.2.1.3). Catalysed by aldehyde dehydrogenase (NAD+): MTP03_07050, MTP03_07180, MTP03_14530, MTP03_14610, MTP03_41680.
  (S)-1-Pyrroline-5-carboxylate <=> L-Proline. L-Proline + NAD+ <=> (S)-1-Pyrroline-5-carboxylate + NADH + H+ (R01248, EC 1.5.1.2). Catalysed by pyrroline-5-carboxylate reductase: proC.
  delta-Carotene <=> alpha-Carotene (R06962, EC 5.5.1.19). Catalysed by lycopene beta-cyclase: MTP03_27950.
  Benzyl alcohol <=> Benzaldehyde. Benzyl alcohol + NAD+ <=> Benzaldehyde + NADH + H+ (R01763, EC 1.1.1.90). Catalysed by aryl-alcohol dehydrogenase: MTP03_26670.
  L-Arogenate <=> L-Phenylalanine. L-Arogenate <=> L-Phenylalanine + H2O + CO2 (R00691, EC 4.2.1.51). Catalysed by prephenate dehydratase: pheA.
  O-Acetyl-L-serine + Hydrogen sulfide <=> L-Cysteine. O-Acetyl-L-serine + Hydrogen sulfide <=> L-Cysteine + Acetate (R00897, EC 2.5.1.47). Catalysed by cysteine synthase: MTP03_05890, MTP03_41920.
  Nitrite <=> Ammonia. Ammonia + 3 NAD+ + 2 H2O <=> Nitrite + 3 NADH + 3 H+ (R00787, EC 1.7.1.15). Catalysed by nitrite reductase (NADH) large subunit: MTP03_15630; nitrite reductase (NADH) small subunit: MTP03_15610.
  UDP-alpha-D-galactose <=> UDP-alpha-D-galactofuranose (R00505, EC 5.4.99.9). Catalysed by UDP-galactopyranose mutase: glf (MTP03_01560).
  Hexadecanoic acid <=> Palmitoyl-CoA. ATP + Hexadecanoic acid + CoA <=> AMP + Palmitoyl-CoA + Diphosphate (R01280, EC 6.2.1.3). Catalysed by long-chain-fatty-acid---CoA ligase: MTP03_13870, MTP03_20600, MTP03_20640, MTP03_30270, MTP03_33270, MTP03_44610.
  Ubiquinone + NADH + H+ => Ubiquinol + NAD+. Ubiquinone + NADH + H+ + 4 H+ <=> Ubiquinol + NAD+ + 4 H+ (R11945, EC 7.1.1.2). Catalysed by NADH-quinone oxidoreductase subunit A: nuoA (MTP03_10360); NADH-quinone oxidoreductase subunit B: MTP03_10350; NADH-quinone oxidoreductase subunit C: nuoC (MTP03_10330); NADH-quinone oxidoreductase subunit D: MTP03_10310; NADH-quinone oxidoreductase subunit F: MTP03_10300; NADH-quinone oxidoreductase subunit G: MTP03_10290; NADH-quinone oxidoreductase subunit H: nuoH (MTP03_10260); NADH-quinone oxidoreductase subunit I: MTP03_10250; NADH-quinone oxidoreductase subunit J: MTP03_10240; NADH-quinone oxidoreductase subunit L: nuoL (MTP03_10220); NADH-quinone oxidoreductase subunit M: MTP03_10200; NADH-quinone oxidoreductase subunit N: nuoN (MTP03_10190).
  D-Ribose 5-phosphate <=> 5-Phospho-alpha-D-ribose 1-diphosphate. ATP + D-Ribose 5-phosphate <=> AMP + 5-Phospho-alpha-D-ribose 1-diphosphate (R01049, EC 2.7.6.1). Catalysed by ribose-phosphate pyrophosphokinase: prs (MTP03_10010).
  D-Ribose 5-phosphate + D-Glyceraldehyde 3-phosphate + L-Glutamine <=> Pyridoxal phosphate. D-Ribose 5-phosphate + D-Glyceraldehyde 3-phosphate + L-Glutamine <=> Pyridoxal phosphate + L-Glutamate + 3 H2O + Orthophosphate (R10089, EC 4.3.3.6). Catalysed by pyridoxal 5'-phosphate synthase pdxS subunit: pdxS (MTP03_21230); pyridoxal 5'-phosphate synthase pdxT subunit: pdxT (MTP03_21270).
  2-Oxoadipate <=> Glutaryl-CoA. 2-Oxoadipate + CoA + NAD+ <=> Glutaryl-CoA + CO2 + NADH + H+ (R01933, EC 1.2.1.-). Catalysed by dihydrolipoyl dehydrogenase: MTP03_41340.
  3-Oxostearoyl-[acp] <=> (3R)-3-Hydroxyoctadecanoyl-[acyl-carrier protein]. 3-Oxostearoyl-[acp] + NADPH + H+ <=> (3R)-3-Hydroxyoctadecanoyl-[acyl-carrier protein] + NADP+ (R07763, EC 1.1.1.100). Catalysed by 3-oxoacyl-[acyl-carrier protein] reductase: MTP03_03190, MTP03_04380, MTP03_06830, MTP03_14680, MTP03_14690, fabG-2, fabG_4, MTP03_44770.
  Retinol <=> Retinal. Retinol + NAD+ <=> Retinal + NADH + H+ (R02124, EC 1.1.1.1). Catalysed by S-(hydroxymethyl)glutathione dehydrogenase / alcohol dehydrogenase: MTP03_33730.
  Pantetheine 4'-phosphate <=> Dephospho-CoA. Dephospho-CoA + H2O <=> Pantetheine 4'-phosphate + AMP (R03036, EC 3.6.1.9). Catalysed by nucleoside triphosphate diphosphatase: MTP03_10110.
  Hexadecanoyl-[acp] <=> Hexadecenoyl-[acyl-carrier protein]. Hexadecanoyl-[acp] + 2 Reduced ferredoxin + Oxygen + 2 H+ <=> Hexadecenoyl-[acyl-carrier protein] + 2 Oxidized ferredoxin + 2 H2O (R08161, EC 1.14.19.2). Catalysed by acyl-[acyl-carrier protein] desaturase: MTP03_22390, MTP03_39920, MTP03_46060; acyl-[acyl-carrier protein] desaturase: MTP03_10860.
  Acetoacetyl-CoA <=> Acetoacetate. ATP + Acetoacetate + CoA <=> AMP + Diphosphate + Acetoacetyl-CoA (R01357, EC 6.2.1.16). Catalysed by acetoacetyl-CoA synthetase: MTP03_08610.
  Acetoacetyl-CoA <=> (S)-3-Hydroxybutanoyl-CoA. (S)-3-Hydroxybutanoyl-CoA + NADP+ <=> Acetoacetyl-CoA + NADPH + H+ (R01976, EC 1.1.1.157). Catalysed by 3-hydroxybutyryl-CoA dehydrogenase: MTP03_14770, MTP03_41270.
  (S)-3-Hydroxybutanoyl-CoA <=> (R)-3-Hydroxybutanoyl-CoA (R03276, EC 5.1.2.3). Catalysed by 3-hydroxyacyl-CoA dehydrogenase / enoyl-CoA hydratase / 3-hydroxybutyryl-CoA epimerase: fadB_1, fadB_2.
  (R)-3-Hydroxybutanoyl-CoA <=> Poly-beta-hydroxybutyrate. n (R)-3-Hydroxybutanoyl-CoA <=> Poly-beta-hydroxybutyrate + n CoA (R04254, EC 2.3.1.304). Catalysed by poly[(R)-3-hydroxyalkanoate] polymerase subunit PhaC: MTP03_14750, MTP03_23850, MTP03_27790, phaC1 (MTP03_44590).
  3-Oxopropanoate <=> beta-Alanine. beta-Alanine + 2-Oxoglutarate <=> 3-Oxopropanoate + L-Glutamate (R00908, EC 2.6.1.19, 2.6.1.55). Catalysed by 4-aminobutyrate aminotransferase / (S)-3-amino-2-methylpropionate transaminase / 5-aminovalerate transaminase: MTP03_07530; taurine---2-oxoglutarate transaminase: MTP03_03380, MTP03_36120.
  Propanoyl-CoA <=> Propanoyl phosphate. Propanoyl-CoA + Orthophosphate <=> Propanoyl phosphate + CoA (R00921, EC 2.3.1.8). Catalysed by phosphate acetyltransferase: pta.
  Propanoyl-CoA <=> 2-Methylacetoacetyl-CoA. Propanoyl-CoA + Acetyl-CoA <=> CoA + 2-Methylacetoacetyl-CoA (R00927, EC 2.3.1.16). Catalysed by acetyl-CoA acyltransferase: atoB_2, atoB_3.
  2,5-Dichloro-4-oxohex-2-enedioate <=> 2,5-Dichloro-carboxymethylenebut-2-en-4-olide. 2,5-Dichloro-carboxymethylenebut-2-en-4-olide + H2O <=> 2,5-Dichloro-4-oxohex-2-enedioate (R06835, EC 3.1.1.45). Catalysed by carboxymethylenebutenolidase: MTP03_00440.
  Fumarate <=> L-Aspartate. L-Aspartate <=> Fumarate + Ammonia (R00490, EC 4.3.1.1). Catalysed by aspartate ammonia-lyase: aspA (MTP03_02520).
  L-Glutamate <=> L-Glutamine. L-Glutamine + H2O <=> L-Glutamate + Ammonia (R00256, EC 3.5.1.2, 6.3.5.5). Catalysed by glutaminase: MTP03_03370; carbamoyl-phosphate synthase large subunit: carB; carbamoyl-phosphate synthase small subunit: carA; phosphoribosylformylglycinamidine synthase subunit PurQ / glutaminase: purL_2.
  L-Glutamate <=> D-Glutamate (R00260, EC 5.1.1.3). Catalysed by glutamate racemase: MTP03_00830.
  2-Oxoglutarate <=> L-Glutamate. 2 L-Glutamate + NADP+ <=> L-Glutamine + 2-Oxoglutarate + NADPH + H+ (R00114, EC 1.4.1.13). Catalysed by glutamate synthase (NADPH) large chain: MTP03_00940; glutamate synthase (NADPH) small chain: gltD.
  L-Glutamate <=> (S)-1-Pyrroline-5-carboxylate. (S)-1-Pyrroline-5-carboxylate + NAD+ + 2 H2O <=> L-Glutamate + NADH + H+ (R00707, EC 1.2.1.88). Catalysed by RHH-type transcriptional regulator, proline utilization regulon repressor / proline dehydrogenase / delta 1-pyrroline-5-carboxylate dehydrogenase: MTP03_47940.
  Glycine + 2-Oxoglutarate <=> Glyoxylate + L-Glutamate. Glycine + H2O + Oxygen <=> Glyoxylate + Ammonia + Hydrogen peroxide (R00366, EC 1.4.3.3). Catalysed by D-amino-acid oxidase: MTP03_39660.
  L-erythro-4-Hydroxyglutamate <=> L-1-Pyrroline-3-hydroxy-5-carboxylate. L-1-Pyrroline-3-hydroxy-5-carboxylate + NAD+ + 2 H2O <=> L-erythro-4-Hydroxyglutamate + NADH + H+ (R04444, EC 1.2.1.88). Catalysed by RHH-type transcriptional regulator, proline utilization regulon repressor / proline dehydrogenase / delta 1-pyrroline-5-carboxylate dehydrogenase: MTP03_47940.
  L-erythro-4-Hydroxyglutamate <=> L-1-Pyrroline-3-hydroxy-5-carboxylate. L-1-Pyrroline-3-hydroxy-5-carboxylate + NADP+ + 2 H2O <=> L-erythro-4-Hydroxyglutamate + NADPH + H+ (R04445, EC 1.2.1.88). Catalysed by RHH-type transcriptional regulator, proline utilization regulon repressor / proline dehydrogenase / delta 1-pyrroline-5-carboxylate dehydrogenase: MTP03_47940.
  L-erythro-4-Hydroxyglutamate <=> L-4-Hydroxyglutamate semialdehyde. L-erythro-4-Hydroxyglutamate + NADH + H+ <=> L-4-Hydroxyglutamate semialdehyde + NAD+ + H2O (R05051, EC 1.2.1.88). Catalysed by RHH-type transcriptional regulator, proline utilization regulon repressor / proline dehydrogenase / delta 1-pyrroline-5-carboxylate dehydrogenase: MTP03_47940.
  Glyoxylate <=> Glycolate. Glycolate + Acceptor <=> Glyoxylate + Reduced acceptor (R00476, EC 1.1.99.14). Catalysed by glycolate dehydrogenase FAD-linked subunit: MTP03_01750.
  Hydroxypyruvate <=> 2-Hydroxy-3-oxopropanoate (R01394, EC 5.3.1.22). Catalysed by hydroxypyruvate isomerase: MTP03_13600.
  Glycine <=> L-Threonine. L-Threonine <=> Glycine + Acetaldehyde (R00751, EC 4.1.2.48). Catalysed by threonine aldolase: MTP03_38100.
  Acetate <=> Acetyl adenylate. ATP + Acetate <=> Diphosphate + Acetyl adenylate (R00316, EC 6.2.1.1). Catalysed by acetyl-CoA synthetase: acs_1, acs_2, acsA.
  Acetyl adenylate <=> Acetyl-CoA. Acetyl adenylate + CoA <=> AMP + Acetyl-CoA (R00236, EC 6.2.1.1). Catalysed by acetyl-CoA synthetase: acs_1, acs_2, acsA.
  Acetaldehyde <=> Acetate. Acetaldehyde + NAD+ + H2O <=> Acetate + NADH + H+ (R00710, EC 1.2.1.3). Catalysed by aldehyde dehydrogenase (NAD+): MTP03_07050, MTP03_07180, MTP03_14530, MTP03_14610, MTP03_41680.
  Acetaldehyde <=> Acetate. Acetaldehyde + NADP+ + H2O <=> Acetate + NADPH + H+ (R00711, EC 1.2.1.5, 1.2.1.-). Catalysed by aldehyde dehydrogenase (NAD(P)+): MTP03_40950; aldehyde dehydrogenase: MTP03_45640.
  Acetyl phosphate <=> Acetate. Acetyl phosphate + H2O <=> Acetate + Orthophosphate (R00317, EC 3.6.1.7). Catalysed by acylphosphatase: MTP03_17360.
  Pyruvate <=> Acetyl-CoA. Pyruvate + CoA + NAD+ <=> Acetyl-CoA + CO2 + NADH + H+ (R00209, EC 1.2.1.104). Catalysed by pyruvate dehydrogenase E1 component: aceE (MTP03_31240); dihydrolipoyl dehydrogenase: MTP03_41340.
  D-Alanine <=> D-Alanyl-D-alanine. ATP + 2 D-Alanine <=> ADP + Orthophosphate + D-Alanyl-D-alanine (R01150, EC 6.3.2.4). Catalysed by D-alanine-D-alanine ligase: ddl (MTP03_32740).
  Pyruvate <=> Mercaptopyruvate. Mercaptopyruvate + Thioredoxin <=> Hydrogen sulfide + Pyruvate + Thioredoxin disulfide (R03105, EC 2.8.1.2). Catalysed by thiosulfate/3-mercaptopyruvate sulfurtransferase: MTP03_36810, MTP03_40040.
  L-Cysteine + [Enzyme]-cysteine <=> [Enzyme]-S-sulfanylcysteine. [Enzyme]-cysteine + L-Cysteine <=> [Enzyme]-S-sulfanylcysteine + L-Alanine (R07460, EC 2.8.1.7). Catalysed by cysteine desulfurase: MTP03_34050.
  Taurine <=> Sulfoacetaldehyde. Taurine + 2-Oxoglutarate <=> Sulfoacetaldehyde + L-Glutamate (R01684, EC 2.6.1.55). Catalysed by taurine---2-oxoglutarate transaminase: MTP03_03380, MTP03_36120.
  Phosphoenolpyruvate <=> Pyruvate. Nucleoside triphosphate + Pyruvate <=> NDP + Phosphoenolpyruvate (R02320, EC 2.7.1.40). Catalysed by pyruvate kinase: MTP03_11720, pyk.
  Phosphoenolpyruvate <=> Enolpyruvoyl-2-diphospho-5'-guanosine. Phosphoenolpyruvate + GTP <=> Enolpyruvoyl-2-diphospho-5'-guanosine + Diphosphate (R12646, EC 2.7.7.105). Catalysed by 2-phospho-L-lactate/phosphoenolpyruvate guanylyltransferase: cofC.
  Enolpyruvoyl-2-diphospho-5'-guanosine <=> Dehydro coenzyme F420-0. Enolpyruvoyl-2-diphospho-5'-guanosine + 7,8-Didemethyl-8-hydroxy-5-deazariboflavin <=> GMP + Dehydro coenzyme F420-0 (R12648, EC 2.7.8.28). Catalysed by LPPG:FO 2-phospho-L-lactate transferase: cofD.
  Dehydro coenzyme F420-0 <=> Coenzyme F420-0. Coenzyme F420-0 + FMN <=> Dehydro coenzyme F420-0 + Reduced FMN (R12720, EC 1.3.8.17). Catalysed by dehydro coenzyme F420 reductase / coenzyme F420-0:L-glutamate ligase / coenzyme F420-1:gamma-L-glutamate ligase: fbiB.
  2-Oxoglutarate <=> Succinyl-CoA. 2-Oxoglutarate + CoA + NAD+ <=> Succinyl-CoA + CO2 + NADH + H+ (R08549, EC 1.2.1.105). Catalysed by dihydrolipoyl dehydrogenase: MTP03_41340; multifunctional 2-oxoglutarate metabolism enzyme: MTP03_12660.
  D-Glutamate <=> D-Glutamine. D-Glutamine + H2O <=> D-Glutamate + Ammonia (R01579, EC 3.5.1.2). Catalysed by glutaminase: MTP03_03370; phosphoribosylformylglycinamidine synthase subunit PurQ / glutaminase: purL_2.
  (3S)-Citramalyl-CoA <=> (S)-2-Methylmalate. Succinyl-CoA + (S)-2-Methylmalate <=> Succinate + (3S)-Citramalyl-CoA (R03154, EC 2.8.3.22). Catalysed by itaconate CoA-transferase: MTP03_06930.
  2-Methylpropanoyl-CoA <=> 2-Methylprop-2-enoyl-CoA. 2-Methylpropanoyl-CoA + Acceptor <=> 2-Methylprop-2-enoyl-CoA + Reduced acceptor (R02661, EC 1.3.8.5, 1.3.8.7). Catalysed by acyl-CoA dehydrogenase: MTP03_06890, acd_1, acd_2, MTP03_32600, MTP03_35270; short-chain 2-methylacyl-CoA dehydrogenase: fadE19 (MTP03_08570).
  2-Methylprop-2-enoyl-CoA <=> (S)-3-Hydroxyisobutyryl-CoA. 2-Methylprop-2-enoyl-CoA + H2O <=> (S)-3-Hydroxyisobutyryl-CoA (R04224, EC 4.2.1.17). Catalysed by enoyl-CoA hydratase: paaG_1; 3-hydroxyacyl-CoA dehydrogenase / enoyl-CoA hydratase / 3-hydroxybutyryl-CoA epimerase: fadB_1, fadB_2.
  (S)-3-Hydroxyisobutyrate <=> (S)-Methylmalonate semialdehyde. (S)-3-Hydroxyisobutyrate + NAD+ <=> (S)-Methylmalonate semialdehyde + NADH + H+ (R05066, EC 1.1.1.31). Catalysed by 3-hydroxyisobutyrate dehydrogenase: mmsB (MTP03_11690).
  (S)-Methylmalonate semialdehyde <=> Propanoyl-CoA. (S)-Methylmalonate semialdehyde + CoA + NAD+ <=> Propanoyl-CoA + CO2 + NADH + H+ (R00935, EC 1.2.1.27). Catalysed by malonate-semialdehyde dehydrogenase (acetylating) / methylmalonate-semialdehyde dehydrogenase: mmsA, MTP03_32980, MTP03_36110.
  (S)-Methylmalonate semialdehyde <=> Methylmalonate. (S)-Methylmalonate semialdehyde + NAD+ + H2O <=> Methylmalonate + NADH + H+ (R03869, EC 1.2.1.3). Catalysed by aldehyde dehydrogenase (NAD+): MTP03_07050, MTP03_07180, MTP03_14530, MTP03_14610, MTP03_41680.
  (S)-Methylmalonate semialdehyde <=> L-3-Aminoisobutanoate. L-3-Aminoisobutanoate + 2-Oxoglutarate <=> (S)-Methylmalonate semialdehyde + L-Glutamate (R04188, EC 2.6.1.22). Catalysed by 4-aminobutyrate aminotransferase / (S)-3-amino-2-methylpropionate transaminase / 5-aminovalerate transaminase: MTP03_07530.
  2-Phenylacetamide <=> Phenylacetic acid. 2-Phenylacetamide + H2O <=> Phenylacetic acid + Ammonia (R02540, EC 3.5.1.4). Catalysed by amidase: amiE_1 (MTP03_04630), MTP03_06080, amiE_2 (MTP03_32830).
  Phenylacetic acid <=> Phenylacetaldehyde. Phenylacetaldehyde + NAD+ + H2O <=> Phenylacetic acid + NADH + H+ (R02536, EC 1.2.1.5). Catalysed by aldehyde dehydrogenase (NAD(P)+): MTP03_40950.
  Phenylacetic acid <=> Phenylacetaldehyde. Phenylacetaldehyde + NADP+ + H2O <=> Phenylacetic acid + NADPH + H+ (R02537, EC 1.2.1.5). Catalysed by aldehyde dehydrogenase (NAD(P)+): MTP03_40950.
  2,5-Dihydroxybenzoate <=> Maleylpyruvate. 2,5-Dihydroxybenzoate + Oxygen <=> Maleylpyruvate (R02656, EC 1.13.11.4). Catalysed by gentisate 1,2-dioxygenase: MTP03_03840.
  Maleylpyruvate <=> 3-Fumarylpyruvate (R03868, EC 5.2.1.4). Catalysed by maleylpyruvate isomerase: MTP03_03820.
  3-Fumarylpyruvate <=> Fumarate + Pyruvate. 3-Fumarylpyruvate + H2O <=> Fumarate + Pyruvate (R01085, EC 3.7.1.5). Catalysed by acylpyruvate hydrolase: MTP03_03830.
  L-Phenylalanine <=> 2-Phenylacetamide. L-Phenylalanine + Oxygen <=> 2-Phenylacetamide + CO2 (R00698, EC 1.11.1.21). Catalysed by catalase-peroxidase: MTP03_25390.
  4-Hydroxyphenylacetaldehyde <=> 4-Hydroxyphenylacetate. 4-Hydroxyphenylacetaldehyde + NAD+ + H2O <=> 4-Hydroxyphenylacetate + NADH + H+ (R02695, EC 1.2.1.5). Catalysed by aldehyde dehydrogenase (NAD(P)+): MTP03_40950.
  4-Hydroxyphenylacetaldehyde <=> 4-Hydroxyphenylacetate. 4-Hydroxyphenylacetaldehyde + NADP+ + H2O <=> 4-Hydroxyphenylacetate + NADPH + H+ (R02697, EC 1.2.1.5). Catalysed by aldehyde dehydrogenase (NAD(P)+): MTP03_40950.
  Mandelonitrile <=> Prunasin. Prunasin + H2O <=> Mandelonitrile + D-Glucose (R02558, EC 3.2.1.21). Catalysed by beta-glucosidase: MTP03_16870.
  Prunasin <=> Amygdalin. Prunasin + D-Glucose <=> Amygdalin + H2O (R02985, EC 3.2.1.21). Catalysed by beta-glucosidase: MTP03_16870.
  Quercetin <=> Isoquercitrin. Isoquercitrin + H2O <=> Quercetin + beta-D-Glucose (R13065, EC 3.2.1.21). Catalysed by beta-glucosidase: MTP03_16870.
  4-Coumaryl alcohol <=> p-Hydroxyphenyl lignin (R04007, EC 1.11.1.21). Catalysed by catalase-peroxidase: MTP03_25390.
  Coniferyl alcohol <=> Guaiacyl lignin (R02596, EC 1.11.1.21). Catalysed by catalase-peroxidase: MTP03_25390.
  Sinapyl alcohol <=> Syringyl lignin (R03919, EC 1.11.1.21). Catalysed by catalase-peroxidase: MTP03_25390.
  Itaconate <=> Itaconyl-CoA. ATP + Itaconate + CoA <=> ADP + Orthophosphate + Itaconyl-CoA (R02404, EC 6.2.1.5). Catalysed by succinyl-CoA synthetase alpha subunit: MTP03_08720; succinyl-CoA synthetase beta subunit: sucC.
  Itaconate <=> Itaconyl-CoA. Succinyl-CoA + Itaconate <=> Succinate + Itaconyl-CoA (R02407, EC 2.8.3.-). Catalysed by itaconate CoA-transferase: MTP03_06930.
  2-Deoxy-5-keto-D-gluconic acid 6-phosphate <=> 2-Deoxy-5-keto-D-gluconic acid. 2-Deoxy-5-keto-D-gluconic acid + ATP <=> 2-Deoxy-5-keto-D-gluconic acid 6-phosphate + ADP (R05661, EC 2.7.1.92). Catalysed by 5-dehydro-2-deoxygluconokinase: MTP03_33000.
  D-Fructose 6-phosphate <=> D-Fructose 1,6-bisphosphate. Diphosphate + D-Fructose 6-phosphate <=> Orthophosphate + D-Fructose 1,6-bisphosphate (R00764, EC 2.7.1.90). Catalysed by ATP-dependent phosphofructokinase / diphosphate-dependent phosphofructokinase: pfkA_1, pfkA_2.
  GTP <=> GMP. GTP + H2O <=> GMP + Diphosphate (R00426, EC 3.6.1.9). Catalysed by nucleoside triphosphate diphosphatase: MTP03_10110.
  GTP <=> Guanosine 3'-diphosphate 5'-triphosphate. ATP + GTP <=> AMP + Guanosine 3'-diphosphate 5'-triphosphate (R00429, EC 2.7.6.5). Catalysed by GTP diphosphokinase / guanosine-3',5'-bis(diphosphate) 3'-diphosphatase: MTP03_21560.
  Guanosine 3'-diphosphate 5'-triphosphate <=> Guanosine 3',5'-bis(diphosphate). Guanosine 3'-diphosphate 5'-triphosphate + H2O <=> Guanosine 3',5'-bis(diphosphate) + Orthophosphate (R03409, EC 3.6.1.11, 3.6.1.40). Catalysed by exopolyphosphatase / guanosine-5'-triphosphate,3'-diphosphate pyrophosphatase: MTP03_05480, MTP03_10420.
  Guanosine 3',5'-bis(diphosphate) <=> GDP. Guanosine 3',5'-bis(diphosphate) + H2O <=> GDP + Diphosphate (R00336, EC 3.1.7.2). Catalysed by GTP diphosphokinase / guanosine-3',5'-bis(diphosphate) 3'-diphosphatase: MTP03_21560.
  GDP <=> GTP. GTP + Pyruvate <=> GDP + Phosphoenolpyruvate (R00430, EC 2.7.1.40). Catalysed by pyruvate kinase: MTP03_11720, pyk.
  GTP <=> 3',5'-Cyclic GMP. GTP <=> 3',5'-Cyclic GMP + Diphosphate (R00434, EC 4.6.1.1). Catalysed by adenylate cyclase: MTP03_02220, MTP03_42380, MTP03_43740.
  Guanosine <=> Guanine. Guanosine + H2O <=> Guanine + D-Ribose (R01677, EC 3.2.2.1). Catalysed by purine nucleosidase: MTP03_23960.
  Guanine <=> GMP. GMP + Diphosphate <=> Guanine + 5-Phospho-alpha-D-ribose 1-diphosphate (R01229, EC 2.4.2.8). Catalysed by hypoxanthine phosphoribosyltransferase: hpt (MTP03_04620).
  Xanthosine <=> Xanthine. Xanthosine + H2O <=> Xanthine + D-Ribose (R02143, EC 3.2.2.1). Catalysed by purine nucleosidase: MTP03_23960.
  Xanthine <=> Xanthosine 5'-phosphate. Xanthosine 5'-phosphate + Diphosphate <=> Xanthine + 5-Phospho-alpha-D-ribose 1-diphosphate (R02142, EC 2.4.2.8). Catalysed by hypoxanthine phosphoribosyltransferase: hpt.
  Xanthosine 5'-phosphate <=> Xanthosine. Xanthosine 5'-phosphate + H2O <=> Xanthosine + Orthophosphate (R02719, EC 3.1.3.5). Catalysed by 5'-nucleotidase: MTP03_24340; 5'-nucleotidase: nagD; 5'/3'-nucleotidase: MTP03_15040.
  Xanthosine <=> Xanthine. Xanthosine + Orthophosphate <=> Xanthine + alpha-D-Ribose 1-phosphate (R02297, EC 2.4.2.1). Catalysed by purine-nucleoside phosphorylase: MTP03_37310.
  1,7-Dimethylxanthine <=> 5-Acetylamino-6-formylamino-3-methyluracil (R07940, EC 2.3.1.5). Catalysed by arylamine N-acetyltransferase: MTP03_45680.
  dGTP <=> dGMP. dGTP + H2O <=> dGMP + Diphosphate (R01855, EC 3.6.1.-). Catalysed by XTP/dITP diphosphohydrolase: MTP03_13800.
  dGTP <=> Deoxyguanosine. dGTP + H2O <=> Deoxyguanosine + Triphosphate (R01856, EC 3.1.5.1). Catalysed by dGTPase: MTP03_31640.
  Deoxyguanosine <=> dGMP. dGMP + H2O <=> Deoxyguanosine + Orthophosphate (R01968, EC 3.1.3.5). Catalysed by 5'-nucleotidase: MTP03_24340; 5'-nucleotidase: nagD; 5'/3'-nucleotidase: MTP03_15040.
  Deoxyguanosine <=> Guanine. Deoxyguanosine + Orthophosphate <=> Guanine + 2-Deoxy-D-ribose 1-phosphate (R01969, EC 2.4.2.1). Catalysed by purine-nucleoside phosphorylase: MTP03_37310.
  Dihydrofolate <=> Folate. Dihydrofolate + NAD+ <=> Folate + NADH + H+ (R02235, EC 1.5.1.3). Catalysed by dihydrofolate reductase: MTP03_19440.
  Folate <=> Tetrahydrofolate. Tetrahydrofolate + 2 NAD+ <=> Folate + 2 NADH + 2 H+ (R00937, EC 1.5.1.3). Catalysed by dihydrofolate reductase: MTP03_19440.
  Tetrahydrofolate <=> 10-Formyltetrahydrofolate. 10-Formyltetrahydrofolate + H2O <=> Formate + Tetrahydrofolate (R00944, EC 3.5.1.10). Catalysed by formyltetrahydrofolate deformylase: purU (MTP03_41140).
  Folinic acid <=> 5,10-Methenyltetrahydrofolate. ATP + Folinic acid + H+ <=> ADP + Orthophosphate + 5,10-Methenyltetrahydrofolate (R02301, EC 6.3.3.2). Catalysed by 5-formyltetrahydrofolate cyclo-ligase: MTP03_09140.
  Tetrahydrofolate <=> 10-Formyltetrahydrofolate. L-Methionyl-tRNA + 10-Formyltetrahydrofolate <=> Tetrahydrofolate + N-Formylmethionyl-tRNA (R03940, EC 2.1.2.9). Catalysed by methionyl-tRNA formyltransferase: MTP03_29160, fmt (MTP03_41490).
  Tetrahydrofolate <=> 5,10-Methenyltetrahydrofolate. 5'-Phosphoribosylglycinamide + 5,10-Methenyltetrahydrofolate + H2O <=> 5'-Phosphoribosyl-N-formylglycinamide + Tetrahydrofolate (R04326, EC 2.1.2.2). Catalysed by phosphoribosylglycinamide formyltransferase 1: purN.
  Folate <=> Tetrahydrofolate. Tetrahydrofolate + 2 NADP+ <=> Folate + 2 NADPH + 2 H+ (R00940, EC 1.5.1.3). Catalysed by dihydrofolate reductase: MTP03_19440.
  Dihydrofolate <=> Folate. Dihydrofolate + NADP+ <=> Folate + NADPH + H+ (R02236, EC 1.5.1.3). Catalysed by dihydrofolate reductase: MTP03_19440.
  L-Methionine <=> Methanethiol. O-Acetyl-L-homoserine + Methanethiol <=> L-Methionine + Acetate (R00651, EC 2.5.1.49). Catalysed by O-acetylhomoserine (thiol)-lyase: MTP03_38990.
  Thiosulfate <=> Sulfite. Thiosulfate + Cyanide ion <=> Sulfite + Thiocyanate (R01931, EC 2.8.1.1). Catalysed by thiosulfate/3-mercaptopyruvate sulfurtransferase: MTP03_36810, MTP03_40040.
  Adenylyl sulfate <=> P1,P4-Bis(5'-adenosyl)tetraphosphate. Adenylyl sulfate + ATP <=> Sulfate + P1,P4-Bis(5'-adenosyl)tetraphosphate (R01618, EC 2.7.7.53). Catalysed by ATP adenylyltransferase: MTP03_21170.
  AMP <=> Adenosine. ATP + Adenosine <=> ADP + AMP (R00185, EC 2.7.1.20). Catalysed by adenosine kinase: MTP03_30570.
  Adenosine <=> Adenine. Adenosine + H2O <=> Adenine + D-Ribose (R01245, EC 3.2.2.1). Catalysed by purine nucleosidase: MTP03_23960.
  Adenosine <=> Adenine. Adenosine + Orthophosphate <=> Adenine + alpha-D-Ribose 1-phosphate (R01561, EC 2.4.2.1). Catalysed by purine-nucleoside phosphorylase: MTP03_37310; purine-nucleoside/S-methyl-5'-thioadenosine phosphorylase / adenosine deaminase: MTP03_29850.
  AMP <=> Adenine. AMP + Diphosphate <=> Adenine + 5-Phospho-alpha-D-ribose 1-diphosphate (R00190, EC 2.4.2.7). Catalysed by adenine phosphoribosyltransferase: apt (MTP03_21550).
  P1,P4-Bis(5'-adenosyl)tetraphosphate <=> ADP. ADP + ATP <=> Orthophosphate + P1,P4-Bis(5'-adenosyl)tetraphosphate (R00126, EC 2.7.7.53). Catalysed by ATP adenylyltransferase: MTP03_21170.
  ATP <=> AMP. ATP + H2O <=> AMP + Diphosphate (R00087, EC 3.6.1.9). Catalysed by nucleoside triphosphate diphosphatase: MTP03_10110.
  ATP <=> 3',5'-Cyclic AMP. ATP <=> 3',5'-Cyclic AMP + Diphosphate (R00089, EC 4.6.1.1). Catalysed by adenylate cyclase: MTP03_02220, MTP03_42380, MTP03_43740.
  dATP <=> dADP. dATP + Pyruvate <=> dADP + Phosphoenolpyruvate (R01138, EC 2.7.1.40). Catalysed by pyruvate kinase: MTP03_11720, pyk.
  dADP <=> dAMP. ATP + dAMP <=> ADP + dADP (R01547, EC 2.7.4.3). Catalysed by adenylate kinase: adk.

This pathway is Metabolic pathways - Tsukamurella sp. PLM1.
KEGG pathway tsd01100
